Organism: Bos taurus
Category: Metabolic
Propagated by homology from PW021971

Summary
A triglyceride (TG, triacylglycerol, TAG, or triacylglyceride) is an ester derived from glycerol and three fatty acids. Triglycerides are the main constituents of body fat in humans and other animals, as well as vegetable fat. They are also present in the blood to enable the bidirectional transference of adipose fat and blood glucose from the liver, and are a major component of human skin oils (Wikipedia). De novo biosynthesis of triglycerides is also known as the phosphatidic acid pathway, and it is mainly associated with the liver and adipose tissue. All membrane-localized enzymes are coloured dark green in the image. First, dihydroxyacetone phosphate (or glycerone phosphate) from glycolysis is used by the cytosolic enzyme glycerol-3-phosphate dehydrogenase [NAD(+)] to synthesize sn-glycerol 3-phosphate. Second, the mitochondrial outer membrane enzyme glycerol-3-phosphate acyltransferase esterifies an acyl-group to the sn-1 position of sn-glycerol 3-phosphate to form 1-acyl-sn-glycerol 3-phosphate (lysophosphatidic acid or LPA). The next three steps are localized to the endoplasmic reticulum membrane. The enzyme 1-acyl-sn-glycerol-3-phosphate acyltransferase converts LPA into phosphatidic acid (1,2-diacyl-sn-glycerol 3-phosphate) by esterifying an acyl-group to the sn-2 position of the glycerol backbone. Next, magnesium-dependent phosphatidate phosphatase catalyzes the conversion of phosphatidic acid into diacylglycerol. Last, the enzyme diacylglycerol O-acyltransferase synthesizes triacylglycerol from diacylglycerol and a fatty acyl-CoA.

Reactions and transport
1. NADH + Dihydroxyacetone phosphate + Hydrogen Ion => NAD + Glycerol 3-phosphate; enzyme: Glycerol-3-phosphate dehydrogenase [NAD(+)], cytoplasmic (GPD1)
2. Myristoleoyl-CoA + Glycerol 3-phosphate => Coenzyme A + LPA(14:1(9Z)/0:0); enzyme: Dihydroxyacetone phosphate acyltransferase (GNPAT)
3. Transport: LPA(14:1(9Z)/0:0) [Mitochondrial Outer Membrane] => LPA(14:1(9Z)/0:0) [Endoplasmic Reticulum Membrane]
4. LPA(14:1(9Z)/0:0) + Stearidonoyl-CoA => Coenzyme A + PA(14:1(9Z)/18:4(6Z,9Z,12Z,15Z)); enzyme: 1-acyl-sn-glycerol-3-phosphate acyltransferase alpha (AGPAT1)
5. Water + PA(14:1(9Z)/18:4(6Z,9Z,12Z,15Z)) => DG(14:1(9Z)/18:4(6Z,9Z,12Z,15Z)/0:0) + Phosphate; enzyme: Lipin 1 (LPIN1)
6. DG(14:1(9Z)/18:4(6Z,9Z,12Z,15Z)/0:0) + Eicosatetraenoyl-CoA => Coenzyme A + TG(14:1(9Z)/18:4(6Z,9Z,12Z,15Z)/20:4(8Z,11Z,14Z,17Z)); enzyme: Diacylglycerol O-acyltransferase 1 (DGAT1)

Linked pathways
Glycolysis via Dihydroxyacetone phosphate

Proteins
Glycerol-3-phosphate dehydrogenase [NAD(+)], cytoplasmic (GPD1, Q5EA88); Dihydroxyacetone phosphate acyltransferase (GNPAT, A4IF87); Lipin 1 (LPIN1, E1BPE8); Diacylglycerol O-acyltransferase 1 (DGAT1, Q8MK44); 1-acyl-sn-glycerol-3-phosphate acyltransferase alpha (AGPAT1, Q95JH2)

Metabolites
Coenzyme A; DG(14:1(9Z)/18:4(6Z,9Z,12Z,15Z)/0:0); Dihydroxyacetone phosphate; Eicosatetraenoyl-CoA; Glycerol 3-phosphate; Hydrogen Ion; LPA(14:1(9Z)/0:0); Myristoleoyl-CoA; NAD; NADH; PA(14:1(9Z)/18:4(6Z,9Z,12Z,15Z)); Phosphate; Stearidonoyl-CoA; TG(14:1(9Z)/18:4(6Z,9Z,12Z,15Z)/20:4(8Z,11Z,14Z,17Z)); Water

References
PMID 8944226

Pathway: De Novo Triacylglycerol Biosynthesis TG(14:1(9Z)/18:4(6Z,9Z,12Z,15Z)/20:4(8Z,11Z,14Z,17Z)) (SMP0073329, PW074345)